# Cysteine and methionine metabolism - Burkholderia pseudomallei HBPUB10134a
KEGG pathway bpsh00270
Organism: Burkholderia pseudomallei HBPUB10134a (Prokaryotes > Bacteria > Betaproteobacteria > Burkholderia)
Projected from a reference pathway through KEGG orthologs, so not all of it need apply to this organism.
Class: Metabolism > Amino acid metabolism

Cysteine and methionine are sulfur-containing amino acids. Cysteine is synthesized from serine through different pathways in different organism groups. In bacteria and plants, cysteine is converted from serine (via acetylserine) by transfer of hydrogen sulfide. In animals, methionine-derived homocysteine is used as sulfur source and its condensation product with serine (cystathionine) is converted to cysteine. Cysteine is metabolized to pyruvate in multiple routes. Methionine is an essential amino acid, which animals cannot synthesize. In bacteria and plants, methionine is synthesized from aspartate. S-Adenosylmethionine (SAM), synthesized from methionine and ATP, is a methyl group donor in many important transfer reactions including DNA methylation for regulation of gene expression. SAM may also be used to regenerate methionine in the methionine salvage pathway.

## Methionine biosynthesis, aspartate => homoserine => methionine (module M00017, partly present)
(1) L-Aspartate => 4-Phospho-L-aspartate. ATP + L-Aspartate <=> ADP + 4-Phospho-L-aspartate (R00480, EC 2.7.2.4). Catalysed by aspartate kinase: DR55_2340.
(2) 4-Phospho-L-aspartate => L-Aspartate 4-semialdehyde. L-Aspartate 4-semialdehyde + Orthophosphate + NADP+ <=> 4-Phospho-L-aspartate + NADPH + H+ (R02291, EC 1.2.1.11). Catalysed by aspartate-semialdehyde dehydrogenase: asd (DR55_3566).
(3) L-Aspartate 4-semialdehyde <=> L-Homoserine. L-Homoserine + NAD+ <=> L-Aspartate 4-semialdehyde + NADH + H+ (R01773, EC 1.1.1.3). Catalysed by homoserine dehydrogenase: DR55_2593. Alternatively: L-Homoserine + NADP+ <=> L-Aspartate 4-semialdehyde + NADPH + H+ (R01775, EC 1.1.1.3). Catalysed by homoserine dehydrogenase: DR55_2593.
(4) L-Homoserine <=> O-Succinyl-L-homoserine. Succinyl-CoA + L-Homoserine <=> CoA + O-Succinyl-L-homoserine (R01777, EC 2.3.1.46). Catalysed by homoserine O-acetyltransferase/O-succinyltransferase: metX (DR55_894).
(5) O-Succinyl-L-homoserine => L-Cystathionine. Reaction R03260. No gene is listed for this step.
(6) From the product of step 3: L-Homoserine => O-Phospho-L-homoserine. Reaction R01771. No gene is listed for this step.
(7) O-Phospho-L-homoserine => L-Cystathionine. Reaction R13363. No gene is listed for this step.
(8) L-Cystathionine => L-Homocysteine. L-Cystathionine + H2O <=> L-Homocysteine + Ammonia + Pyruvate (R01286, EC 4.4.1.13). Catalysed by cysteine-S-conjugate beta-lyase: metC (DR55_2657).
(9) L-Homocysteine => L-Methionine. 5-Methyltetrahydrofolate + L-Homocysteine <=> Tetrahydrofolate + L-Methionine (R00946, EC 2.1.1.13). Catalysed by 5-methyltetrahydrofolate--homocysteine methyltransferase: DR55_699, metH (DR55_700). Alternatively: 5-Methyltetrahydropteroyltri-L-glutamate + L-Homocysteine <=> Tetrahydropteroyltri-L-glutamate + L-Methionine (R04405, EC 2.1.1.14). Catalysed by 5-methyltetrahydropteroyltriglutamate--homocysteine methyltransferase: metE (DR55_1964).

## Methionine degradation (module M00035, partly present)
(1) L-Methionine => S-Adenosyl-L-methionine. Orthophosphate + Diphosphate + S-Adenosyl-L-methionine <=> ATP + L-Methionine + H2O (R00177, EC 2.5.1.6). Catalysed by S-adenosylmethionine synthetase: metK (DR55_878).
(2) S-Adenosyl-L-methionine => S-Adenosyl-L-homocysteine. S-Adenosyl-L-methionine + DNA cytosine <=> S-Adenosyl-L-homocysteine + 5-Methylcytosine in DNA (R04858, EC 2.1.1.37). Catalysed by DNA (cytosine-5)-methyltransferase 1: DR55_525.
(3) S-Adenosyl-L-homocysteine => L-Homocysteine. S-Adenosyl-L-homocysteine + H2O <=> Adenosine + L-Homocysteine (R00192, EC 3.13.2.1). Catalysed by adenosylhomocysteinase: ahcY (DR55_1211).
(4) L-Serine + L-Homocysteine => L-Cystathionine. Reaction R01290. No gene is listed for this step.

## Further reactions
* S-Adenosylmethioninamine => 5'-Methylthioadenosine. S-Adenosylmethioninamine + Putrescine <=> 5'-Methylthioadenosine + Spermidine (R01920, EC 2.5.1.16). Catalysed by spermidine synthase: DR55_1562, DR55_4176.
* 5'-Methylthioadenosine => 5-Methylthio-D-ribose. 5'-Methylthioadenosine + H2O <=> Adenine + 5-Methylthio-D-ribose (R01401, EC 3.2.2.9). Catalysed by adenosylhomocysteine nucleosidase: mtnN (DR55_3089).
* 5'-Methylthioadenosine => S-Methyl-5-thio-D-ribose 1-phosphate. 5'-Methylthioadenosine + Orthophosphate <=> Adenine + S-Methyl-5-thio-D-ribose 1-phosphate (R01402, EC 2.4.2.28). Catalysed by purine-nucleoside/S-methyl-5'-thioadenosine phosphorylase / adenosine deaminase: DR55_2648.
* 4-Methylthio-2-oxobutanoic acid => L-Methionine. 4-Methylthio-2-oxobutanoic acid + L-Glutamate <=> L-Methionine + 2-Oxoglutarate (R07396, EC 2.6.1.57). Catalysed by aromatic-amino-acid transaminase: tyrB (DR55_4531), DR55_4984, tyrB (DR55_5534).
* S-Adenosyl-L-homocysteine => S-Ribosyl-L-homocysteine. S-Adenosyl-L-homocysteine + H2O <=> S-Ribosyl-L-homocysteine + Adenine (R00194, EC 3.2.2.9). Catalysed by adenosylhomocysteine nucleosidase: mtnN.
* L-Serine <=> O-Acetyl-L-serine. L-Serine + Acetyl-CoA <=> O-Acetyl-L-serine + CoA (R00586, EC 2.3.1.30). Catalysed by serine O-acetyltransferase: cysE (DR55_2331), DR55_3935, DR55_5333.
* L-Methionine => Methanethiol. L-Methionine + H2O <=> Methanethiol + Ammonia + 2-Oxobutanoate (R00654, EC 4.4.1.11). Catalysed by methionine-gamma-lyase: DR55_4423.
* Methanethiol => L-Methionine. O-Acetyl-L-homoserine + Methanethiol <=> L-Methionine + Acetate (R00651, EC 2.5.1.49). Catalysed by O-acetylhomoserine (thiol)-lyase: DR55_5172.
* S-Adenosyl-L-methionine => N-Acyl-L-homoserine lactone + 5'-Methylthioadenosine. Acyl-[acyl-carrier protein] + S-Adenosyl-L-methionine <=> Acyl-carrier protein + 5'-Methylthioadenosine + N-Acyl-L-homoserine lactone (R08940, EC 2.3.1.184). Catalysed by acyl homoserine lactone synthase: DR55_4147, DR55_4451; acyl homoserine lactone synthase: DR55_3705.
* L-Homoserine => O-Acetyl-L-homoserine. Acetyl-CoA + L-Homoserine <=> CoA + O-Acetyl-L-homoserine (R01776, EC 2.3.1.31). Catalysed by homoserine O-acetyltransferase/O-succinyltransferase: metX.
* O-Acetyl-L-homoserine => L-Homocysteine. O-Acetyl-L-homoserine + Hydrogen sulfide <=> L-Homocysteine + Acetate (R01287, EC 2.5.1.49). Catalysed by O-acetylhomoserine (thiol)-lyase: DR55_5172.
* O-Acetyl-L-homoserine => L-Homocysteine. O-Acetyl-L-homoserine + Thiosulfate + Thioredoxin + H+ <=> L-Homocysteine + Sulfite + Thioredoxin disulfide + Acetate (R02026). Catalysed by O-acetylhomoserine (thiol)-lyase: DR55_5172.
* 2-Oxobutanoate <=> (S)-2-Aminobutanoate. (S)-2-Aminobutanoate + 2-Oxoglutarate <=> 2-Oxobutanoate + L-Glutamate (R10991, EC 2.6.1.42). Catalysed by branched-chain amino acid aminotransferase: ilvE (DR55_327), ilvE (DR55_5929).
* (S)-2-Aminobutanoate => gamma-L-Glutamyl-L-2-aminobutyrate. ATP + L-Glutamate + (S)-2-Aminobutanoate <=> ADP + Orthophosphate + gamma-L-Glutamyl-L-2-aminobutyrate (R10993, EC 6.3.2.2). Catalysed by glutamate---cysteine ligase: gshA (DR55_645), gshA (DR55_955).
* O-Succinyl-L-homoserine => L-Homocysteine. O-Succinyl-L-homoserine + Hydrogen sulfide <=> L-Homocysteine + Succinate (R01288, EC 2.5.1.-). Catalysed by O-succinylhomoserine sulfhydrylase: metZ (DR55_3578).
* L-Cysteine <=> Pyruvate. L-Cysteine + H2O <=> Hydrogen sulfide + Pyruvate + Ammonia (R00782, EC 4.4.1.13). Catalysed by cysteine-S-conjugate beta-lyase: metC.
* Mercaptopyruvate => Pyruvate. Mercaptopyruvate + Thioredoxin <=> Hydrogen sulfide + Pyruvate + Thioredoxin disulfide (R03105, EC 2.8.1.2). Catalysed by thiosulfate/3-mercaptopyruvate sulfurtransferase: DR55_3497.
* D-Cysteine => Pyruvate. D-Cysteine + H2O <=> Hydrogen sulfide + Ammonia + Pyruvate (R01874, EC 4.4.1.15). Catalysed by D-cysteine desulfhydrase: DR55_1902.
* L-Cystine => Thiocysteine. L-Cystine + H2O <=> Pyruvate + Ammonia + Thiocysteine (R02408, EC 4.4.1.13). Catalysed by cysteine-S-conjugate beta-lyase: metC.
* L-Serine => Dehydroalanine. L-Serine <=> Dehydroalanine + H2O (R00590, EC 4.3.1.17). Catalysed by L-serine dehydratase: DR55_1141, DR55_3906.
* O-Phospho-L-serine <=> 3-Phosphonooxypyruvate. O-Phospho-L-serine + 2-Oxoglutarate <=> 3-Phosphonooxypyruvate + L-Glutamate (R04173, EC 2.6.1.52). Catalysed by phosphoserine aminotransferase: serC (DR55_1991), serC (DR55_2361).
* 3-Phosphonooxypyruvate <=> 3-Phospho-D-glycerate. 3-Phospho-D-glycerate + NAD+ <=> 3-Phosphonooxypyruvate + NADH + H+ (R01513, EC 1.1.1.95). Catalysed by D-3-phosphoglycerate dehydrogenase / 2-oxoglutarate reductase: DR55_3352, DR55_929.
* 1-Aminocyclopropane-1-carboxylate => 2-Oxobutanoate. 1-Aminocyclopropane-1-carboxylate + H2O <=> 2-Oxobutanoate + Ammonia (R00997, EC 3.5.99.7). Catalysed by 1-aminocyclopropane-1-carboxylate deaminase: DR55_3956.
* O-Acetyl-L-serine => S-Sulfo-L-cysteine. O-Acetyl-L-serine + Thiosulfate <=> S-Sulfo-L-cysteine + Acetate (R03132, EC 2.5.1.144). Catalysed by S-sulfo-L-cysteine synthase (O-acetyl-L-serine-dependent): cysM (DR55_2003).
* L-Methionine S-oxide => L-Methionine. L-Methionine + Thioredoxin disulfide + H2O <=> L-Methionine S-oxide + Thioredoxin (R02025, EC 1.8.4.14). Catalysed by L-methionine (R)-S-oxide reductase: DR55_2101.
* (2R)-3-Sulfolactate <=> 3-Sulfopyruvate. (2R)-3-Sulfolactate + NAD+ <=> 3-Sulfopyruvate + NADH + H+ (R07136, EC 1.1.1.37). Catalysed by malate dehydrogenase: mdh (DR55_3546).
